Tissue (WalhoutLab/eFPA): Protein modification
Organism: an organism or community that the file does not name
8 reactions and 3 genes.

reaction | equation | compartment | EC | gene rule | PMID
RC10306_I | 3 S-Adenosyl-L-methionine + Peptide 2-(3-carboxy-3-aminopropyl)-L-histidine <-> 3 H+ + 3 S-Adenosyl-L-homocysteine + Peptide diphthine | cytosol | 2.1.1.98 | B0491.7_I | -
SNK1003_I | Peptide diphthine -> | cytosol | - | NA | -
RC10306_X | 3 S-Adenosyl-L-methionine + Peptide 2-(3-carboxy-3-aminopropyl)-L-histidine <-> 3 H+ + 3 S-Adenosyl-L-homocysteine + Peptide diphthine | cytosol | 2.1.1.98 | B0491.7_X | -
SNK1003_X | Peptide diphthine -> | cytosol | - | NA | -
RCC0163_I | H2O + O-Acetyl-ADP-ribose <-> H+ + ADPribose + Acetate | cytosol | - | unknown gene | -
RCC0163_X | H2O + O-Acetyl-ADP-ribose <-> H+ + ADPribose + Acetate | cytosol | - | unknown gene | -
SNK1002_I | Peptide 2-(3-carboxy-3-aminopropyl)-L-histidine -> | cytosol | - | NA | -
SNK1002_X | Peptide 2-(3-carboxy-3-aminopropyl)-L-histidine -> | cytosol | - | NA | -